One subsystem of Peptostreptococcus_stomatis_DSM_17678 (opencobra/cobratoolbox), a genome-scale metabolic model of Peptostreptococcus stomatis DSM 17678: 10 reactions and 5 genes.

reaction | equation | compartment | EC | gene rule | PMID
Amylomaltase (maltotriose) | Maltose + maltotriose -> D-glucose + Maltotetraose | cytosol | 2.4.1.25 | g.2602.peg.130 | -
Maltose phosphorylase | hydrogenphosphate + Maltose <-> D-glucose + beta D-Glucose 1-phosphate | cytosol | - | g.2602.peg.1569 and g.2602.peg.1569 | -
alpha,alpha-Trehalose:orthophosphate beta-D-glucosyltransferase | hydrogenphosphate + Trehalose <-> D-glucose + beta D-Glucose 1-phosphate | cytosol | - | g.2602.peg.1569 and g.2602.peg.1569 | -
Amylomaltase (maltotetraose) | Maltose + Maltotetraose -> D-glucose + maltopentaose | cytosol | 2.4.1.25 | g.2602.peg.130 | -
Amylomaltase (maltopentaose) | Maltose + maltopentaose -> D-glucose + Maltohexaose | cytosol | 2.4.1.25 | g.2602.peg.130 | -
Amylomaltase (maltohexaose) | Maltose + Maltohexaose -> D-glucose + maltoheptaose | cytosol | 2.4.1.25 | g.2602.peg.130 | -
glycogen synthase (ADPGlc) | ADP alpha-D-glucoside(2-) -> proton + ADP + Glycogen | cytosol | 2.4.1.21 | g.2602.peg.531 | -
glycogen phosphorylase | hydrogenphosphate + Glycogen -> D-Glucose 1-phosphate | cytosol | - | g.2602.peg.873 | -
3 phospho D glyceroyl phosphate alpha D glucose 1 phosphate 6 phosphotransferase | 3 proton + 3-Phospho-D-glyceroyl phosphate + D-Glucose 1-phosphate <-> 3-Phospho-D-glycerate + D-Glucose 1,6-bisphosphate | cytosol | - | g.2602.peg.481 | -
maltose-6-phosphate hydrolase | Water + Maltose 6-phosphate -> D-glucose + D-Glucose 6-phosphate | cytosol | - | - | -

Subsystem: Starch and sucrose metabolism